One subsystem of AGORA2 Klebsiella pneumoniae NTUH K2044, a genome-scale metabolic model of Klebsiella pneumoniae NTUH K2044, version 2.01: 35 reactions and 70 genes.
Reactions are grouped by the subsystem they have in other AGORA2 strains.

reaction | equation | compartment | EC | gene rule | PMID
ATP:D-allose 6-phosphotransferase | D-Allose + ATP <=> ADP + D-Allose 6-phosphate + H+ | cytoplasm | - | WP_015874639.1 | -
Alditol:NADP+ 1-oxidoreductase | Glycitol + NADP+ <=> Aldose + H+ + NADPH | cytoplasm | - | WP_004213141.1 | -
Alditol:NAD+ 1-oxidoreductase | Glycitol + NAD+ <=> Aldose + H+ + NADH | cytoplasm | - | WP_004213141.1 | -
alpha-D-Glucose:NADP+ 1-oxidoreductase | NADP+ + D-glucitol <=> D-glucose + H+ + NADPH | cytoplasm | - | WP_004213141.1 | -
xylose isomerase | D-glucose <=> D-Fructose | cytoplasm | 5.3.1.5 | WP_002891476.1 or WP_002914200.1 or WP_002922139.1 or KP1_RS24600 or WP_014907090.1 or KP1_RS03215 or WP_012737320.1 or WP_012737148.1 or KP1_RS01350 | -
D-Fructose 2-phosphate phosphatase | beta-D-Fructose 2-phosphate + H2O <=> D-Fructose + H+ + phosphate | cytoplasm | - | WP_002911505.1 | -
Hexokinase (D-Fructose:ATP) | ATP + D-Fructose => ADP + D-Fructose 6-phosphate + H+ | cytoplasm | 2.7.1.1, 2.7.1.4 | - | -
ADP:D-fructose-6-phosphate 1-phosphotransferase | ADP + D-Fructose 6-phosphate <=> AMP + D-Fructose 1,6-bisphosphate + H+ | cytoplasm | - | WP_004211174.1 or KP1_RS07435 or KP1_RS00055 or KP1_RS12915 or WP_014907593.1 or KP1_RS05755 or WP_014907585.1 | -
mannitol-1-phosphate 5-dehydrogenase | D-Mannitol 1-phosphate + NAD+ <=> D-Fructose 6-phosphate + H+ + NADH | cytoplasm | 1.1.1.17 | KP1_RS24665 or WP_004145239.1 or KP1_RS24665 or WP_004145239.1 | -
Mannose-6-Phosphate Isomerase | D-Mannose 6-phosphate <=> D-Fructose 6-phosphate | cytoplasm | 5.3.1.8 | KP1_RS12595 or KP1_RS11795 or KP1_RS17280 or WP_002903312.1 | -
sorbitol-6-phosphate dehydrogenase | NAD+ + D-Sorbitol 6-phosphate <=> D-Fructose 6-phosphate + H+ + NADH | cytoplasm | 1.1.1.140 | KP1_RS20100 or KP1_RS20100 | -
Ketohexokinase | ATP + D-Fructose => ADP + D-Fructose 1-phosphate + H+ | cytoplasm | 2.7.1.3 | KP1_RS01070 | -
D-Fructose 1-Phosphate D-Glyceraldehyde-3-Phosphate-Lyase | D-Fructose 1-phosphate <=> Dihydroxyacetone phosphate + D-Glyceraldehyde | cytoplasm | 4.1.2.13 | KP1_RS05750 or KP1_RS21665 | -
L-fuculose 1-phosphate aldolase | L-Fuculose 1-phosphate <=> Dihydroxyacetone phosphate + (S)-lactaldehyde | cytoplasm | 4.1.2.17 | KP1_RS20680 or KP1_RS22565 | -
Rhamnulose-1-phosphate aldolase | L-Rhamnulose 1-phosphate <=> Dihydroxyacetone phosphate + (S)-lactaldehyde | cytoplasm | 4.1.2.19 | WP_012737101.1 or KP1_RS00335 | -
Triokinase | ATP + D-Glyceraldehyde => ADP + Glyceraldehyde 3-phosphate + H+ | cytoplasm | 2.7.1.28 | KP1_RS12775 or WP_012737537.1 or KP1_RS06475 or WP_014907599.1 or WP_004210599.1 or KP1_RS20555 | -
D-mannitol dehydrogenase | D-Mannitol + NAD+ <=> D-Fructose + H+ + NADH | cytoplasm | 1.1.1.67, 1.1.1.11 | KP1_RS17505 or WP_009307433.1 | -
alpha-D-mannosyl-3-phosphoglycerate phosphohydrolase | 2-(alpha-D-Mannosyl)-3-phosphoglycerate + H2O <=> H+ + 2(alpha-D-Mannosyl)-D-glycerate + phosphate | cytoplasm | - | WP_002895164.1 | -
ATP:erythritol 4-phosphotransferase | ATP + Erythritol <=> ADP + D-Erythritol 4-phosphate | cytoplasm | - | KP1_RS25015 or WP_002922944.1 | -
Fructose-2, 6-Bisphosphate 2-Phosphatase | beta-D-fructofuranose 2,6-bisphosphate(4-) + H2O => D-Fructose 6-phosphate + phosphate | cytoplasm | 3.1.3.46 | KP1_RS00465 or KP1_RS06340 | -
L-fucose isomerase | L-fucose <=> L-fuculose | cytoplasm | 5.3.1.25 | KP1_RS20695 or WP_002915510.1 | -
L-fuculokinase | ATP + L-fuculose => ADP + L-Fuculose 1-phosphate + H+ | cytoplasm | 2.7.1.51 | WP_014907003.1 or KP1_RS20700 | -
Fucokinase | ATP + L-fucose => ADP + L-Fucose 1-phosphate + H+ | cytoplasm | 2.7.1.52 | KP1_RS17815 or WP_002917970.1 or WP_002912941.1 | -
Hexokinase (D-Mannose:ATP) | ATP + D-Mannose => ADP + H+ + D-Mannose 6-phosphate | cytoplasm | 2.7.1.1, 2.7.1.7 | - | -
Phosphomannomutase | D-Mannose 1-phosphate <=> D-Mannose 6-phosphate | cytoplasm | 5.4.2.8 | KP1_RS17275 or WP_004899416.1 | -
Mannose-1-Phosphate Guanylyltransferase (GDP) | GDP + H+ + D-Mannose 1-phosphate => GDP-alpha-D-mannose(2-) + phosphate | cytoplasm | 2.7.7.22 | KP1_RS17280 or KP1_RS17280 | -
GDP-D-Mannose Dehydratase | GDP-alpha-D-mannose(2-) => GDP-4-dehydro-6-deoxy-alpha-D-mannose(2-) + H2O | cytoplasm | 4.2.1.47 | KP1_RS17310 or WP_014907227.1 | -
GDP-L-Fucose Synthase | GDP-4-dehydro-6-deoxy-alpha-D-mannose(2-) + H+ + NADPH => GDP-L-fucose(2-) + NADP+ | cytoplasm | 1.1.1.271 | KP1_RS17305 | -
Alpha-galactosidase (EC 3.2.1.22) | H2O + mannotriose (beta-1,4) <=> D-Galactose + Melibiose | cytoplasm | 3.2.1.22 | WP_012737096.1 or KP1_RS00295 or KP1_RS01850 | -
L-rhamnose isomerase | L-Rhamnose <=> L-Rhamnulose | cytoplasm | 5.3.1.14 | KP1_RS00340 or WP_004150375.1 or WP_004150375.1 or KP1_RS00340 | -
rhamnulokinase | ATP + L-Rhamnulose => ADP + H+ + L-Rhamnulose 1-phosphate | cytoplasm | 2.7.1.5 | KP1_RS00345 or WP_002882885.1 | -
D-Sorbitol Dehydrogenase (D-Fructose Producing) | NAD+ + D-glucitol => D-Fructose + H+ + NADH | cytoplasm | 1.1.1.14, 1.1.1.15 | - | -
D-Sorbitol oxidoreductase | NADP+ + D-glucitol <=> H+ + NADPH + L-Sorbose | cytoplasm | - | - | -
salicylaldehyde:NAD+ oxidoreductase | H2O + NAD+ + Salicylaldehyde <=> 2 H+ + NADH + Salicylic acid, o-Hydroxybenzoic acid | cytoplasm | - | KP1_RS13155 or WP_002920570.1 or WP_002913227.1 or WP_014907567.1 or KP1_RS23905 | -
Xylitol:NADP+ oxidoreductase | NADP+ + xylitol <=> H+ + NADPH + aldehydo-D-xylose | cytoplasm | 1.1.1.179 | WP_004213141.1 | -

Genes: WP_015874639.1, WP_004211174.1, KP1_RS07435, KP1_RS00055, KP1_RS12915, WP_014907593.1, KP1_RS05755, WP_014907585.1, WP_004213141.1, WP_002895164.1, WP_002911505.1, KP1_RS25015, WP_002922944.1, KP1_RS05750, KP1_RS21665, KP1_RS00465, KP1_RS06340, KP1_RS20695, WP_002915510.1, WP_014907003.1, KP1_RS20700, KP1_RS20680, KP1_RS22565, KP1_RS17815, WP_002917970.1, WP_002912941.1, KP1_RS17305, KP1_RS17310, WP_014907227.1, KP1_RS01070, KP1_RS24665, WP_004145239.1, KP1_RS17280, KP1_RS12595, KP1_RS11795, WP_002903312.1, WP_012737096.1, KP1_RS00295, KP1_RS01850, KP1_RS17505, WP_009307433.1, KP1_RS17275, WP_004899416.1, KP1_RS00340, WP_004150375.1, KP1_RS00345, WP_002882885.1, WP_012737101.1, KP1_RS00335, KP1_RS20100, KP1_RS13155, WP_002920570.1, WP_002913227.1, WP_014907567.1, KP1_RS23905, KP1_RS12775, WP_012737537.1, KP1_RS06475, WP_014907599.1, WP_004210599.1, KP1_RS20555, WP_002891476.1, WP_002914200.1, WP_002922139.1, KP1_RS24600, WP_014907090.1, KP1_RS03215, WP_012737320.1, WP_012737148.1, KP1_RS01350

Subsystem: Fructose and mannose metabolism